One subsystem of AGORA2 Staphylococcus aureus M0374, a genome-scale metabolic model of Staphylococcus aureus M0374, version 2.01: 74 reactions and 32 genes.

1. CDP-glycerol polyglycerophosphate glycerophosphotransferase
   N-Acetyl-beta-D-mannosaminyl-1,4-N-acetyl-D- glucosaminyldiphosphoundecaprenol + 45 CDPglycerol ⇌ 45 CMP + 45 H+ + Prenol-45n teichoic acid  (cytosol)
   Genes: UI3_RS16365 and unknown gene
   MetaNetX MNXR28650

2. D-alanine-polyphosphoribitol ligase
   45 D-alanine + 45 ATP + Prenol-45n teichoic acid → 45 AMP + 45 H2O + 45 Diphosphate + Prenol-45n teichoic acid-alanine substituted  (cytosol)
   Genes: UI3_RS04210 and UI3_RS04200 and UI3_RS04215 and UI3_RS04205
   MetaNetX MNXR28649

3. Teichoic acid D-alanine substituted export
   Peptidoglycan polymer (n-1 subunits) + Prenol-45n teichoic acid-alanine substituted ⇌ glycerol teichoic acid (n=45), linked, D-ala substituted + Undecaprenyl phosphate  (cytosol)
   Genes: (UI3_RS16355 or UI3_RS08965) and (UI3_RS08960 or UI3_RS16360)
   MetaNetX MNXR28654

4. UDP-N-acetylglucosamine:undecaprenylphosphate N-acetylglucosamine -1-phosphate transferase, EC 2.7.8.33
   UDP-N-acetyl-alpha-D-glucosamine(2-) + Undecaprenyl phosphate → UMP + Undecaprenyl diphospho N-acetyl-glucosamine  (cytosol)
   Genes: UI3_RS16895
   MetaNetX MNXR81467

5. Minor teichoic acid synthesis (n=30)
   H2O + 30 UDP-N-acetyl-D-galactosamine(2-) + 30 UDPglucose ⇌ minor teichoic acid (acetylgalactosamine glucose phosphate, n=30) + 30 UDP + 30 UMP  (cytosol)
   MetaNetX MNXR84311

6. teichuronic acid n=45 unlinked GalNAc-GlcA repeated
   45 UDP-N-acetyl-D-galactosamine(2-) + 45 UDP-D-glucuronate ⇌ 45 H+ + teichuronic acid (GlcA + GalNac, 45 repeating unit) + 45 UDP + 45 UMP  (cytosol)
   Genes: unknown genes and UI3_RS13940 and unknown genes
   MetaNetX MNXR67395

7. phospho-N-acetylmuramoyl-pentapeptide-transferase (gamma-glutamate), EC 2.7.8.13
   UDP-N-acetylmuramoyl-L-alanyl-gamma-D-glutamyl-L-lysyl-D-alanyl-D-alanine + Undecaprenyl phosphate → Undecaprenyl-diphospho-N-acetylmuramoyl-L-alanyl-gamma-D-glutamyl-L-lysyl-D-alanyl-D-alanine + UMP  (cytosol)
   Genes: UI3_RS05430
   MetaNetX MNXR55822

8. UDP-N-acetylglucosamine-N-acetylmuramyl-(pentapeptide)pyrophosphoryl-undecaprenol N-acetylglucosamine transferase, EC 2.4.1.227
   Undecaprenyl-diphospho-N-acetylmuramoyl-L-alanyl-gamma-D-glutamyl-L-lysyl-D-alanyl-D-alanine + UDP-N-acetyl-alpha-D-glucosamine(2-) → H+ + Undecaprenyl-diphospho-N-acetylmuramoyl-(N-acetylglucosamine)-L-alanyl-gamma-D-glutamyl-L-lysyl-D-alanyl-D-alanine + UDP  (cytosol)
   Genes: UI3_RS06600
   MetaNetX MNXR55984

9. glutamine synthetase (uaaGgla), EC 6.3.1.2
   ATP + Ammonium + Undecaprenyl-diphospho-N-acetylmuramoyl-(N-acetylglucosamine)-L-alanyl-gamma-D-glutamyl-L-lysyl-D-alanyl-D-alanine → ADP + H+ + phosphate + Undecaprenyl-diphospho-N-acetylmuramoyl-(N-acetylglucosamine)-L-alanyl-D-isoglutaminyl-L-lysyl-D-alanyl-D-alanine  (cytosol)
   Genes: UI3_RS06060
   MetaNetX MNXR83020

10. phospho-N-acetylmuramoyl-pentapeptide-transferase (meso-2,6-diaminopimelate), EC 2.7.8.13
   Undecaprenyl phosphate + UDP-N-acetylmuramoyl-L-alanyl-D-glutamyl-meso-2,6-diaminopimeloyl-D-alanyl-D-alanine → Undecaprenyl-diphospho-N-acetylmuramoyl-L-alanyl-D-glutamyl-meso-2,6-diaminopimeloyl-D-alanyl-D-alanine + UMP  (cytosol)
   Genes: UI3_RS05430
   MetaNetX MNXR4101

11. UDP-N-acetylglucosamine-N-acetylmuramyl-(pentapeptide)pyrophosphoryl-undecaprenol N-acetylglucosamine transferase, EC 2.4.1.227
   UDP-N-acetyl-alpha-D-glucosamine(2-) + Undecaprenyl-diphospho-N-acetylmuramoyl-L-alanyl-D-glutamyl-meso-2,6-diaminopimeloyl-D-alanyl-D-alanine → H+ + Undecaprenyl-diphospho-N-acetylmuramoyl-(N-acetylglucosamine)-L-ala-D-glu-meso-2,6-diaminopimeloyl-D-ala-D-ala + UDP  (cytosol)
   Genes: UI3_RS06600
   MetaNetX MNXR55985

12. glutamine synthetase (uaagmda), EC 6.3.1.2
   ATP + Ammonium + Undecaprenyl-diphospho-N-acetylmuramoyl-(N-acetylglucosamine)-L-ala-D-glu-meso-2,6-diaminopimeloyl-D-ala-D-ala → ADP + H+ + phosphate + Undecaprenyl-diphospho-N-acetylmuramoyl-(N-acetylglucosamine)-L-alanyl-D-glutaminyl-meso-2,6-diaminopimeloyl-D-alanyl-D-alanine  (cytosol)
   Genes: UI3_RS06060
   MetaNetX MNXR83021

13. Peptidoglycan subunit synthesis
   Peptidoglycan polymer (n-1 subunits) + H+ + Undecaprenyl-diphospho-N-acetylmuramoyl-(N-acetylglucosamine)-L-ala-D-glu-meso-2,6-diaminopimeloyl-D-ala-D-ala → Peptidoglycan polymer (n subunits) + CO2 + Undecaprenyl diphosphate  (cytosol)
   Genes: UI3_RS06745 or UI3_RS08095
   MetaNetX MNXR67415

14. undecaprenyl-diphosphatase, EC 3.6.1.27
   H2O + Undecaprenyl diphosphate → H+ + phosphate + Undecaprenyl phosphate  (cytosol)
   Genes: UI3_RS16580
   MetaNetX MNXR55989

15. Teichoic acid glucose substituted export
   Peptidoglycan polymer (n-1 subunits) + Prenol-45n teichoic acid-glucose substituted ⇌ glycerol teichoic acid (n=45), linked, glucose substituted + Undecaprenyl phosphate  (cytosol)
   Genes: (UI3_RS16355 or UI3_RS08965) and (UI3_RS16360 or UI3_RS08960)
   MetaNetX MNXR28653

16. Teichoic acid unsubstituted export
   Peptidoglycan polymer (n-1 subunits) + Prenol-45n teichoic acid ⇌ glycerol teichoic acid (n=45), linked, unsubstituted + Undecaprenyl phosphate  (cytosol)
   Genes: (UI3_RS08965 or UI3_RS16355) and (UI3_RS08960 or UI3_RS16360)
   MetaNetX MNXR28652

17. Polyglycerol-phosphate alpha-glucosyltransferase
   Prenol-45n teichoic acid + 45 UDPglucose ⇌ 45 H+ + Prenol-45n teichoic acid-glucose substituted + 45 UDP  (cytosol)
   Genes: UI3_RS16005 or UI3_RS17640 or UI3_RS16010
   MetaNetX MNXR80491

18. glucosamine-1-phosphate N-acetyltransferase, EC 2.3.1.157
   Acetyl-CoA + D-Glucosamine 1-phosphate → N-Acetyl-D-glucosamine 1-phosphate + CoA + H+  (cytosol)
   Genes: 1158527.3.2310_5_4.peg
   MetaNetX MNXR2417

19. glutamine synthetase (uaaAgld), EC 6.3.1.2
   ATP + Ammonium + Undecaprenyl-diphospho-N-acetylmuramoyl-(N-acetylglucosamine)-L-alanyl-D-glutamyl-L-lysyl-D-alanyl-D-alanine → ADP + H+ + phosphate + Undecaprenyl-diphospho-N-acetylmuramoyl-(N-acetylglucosamine)-L-alanyl-D-glutaminyl-L-lysyl-D-alanyl-D-alanine  (cytosol)
   Genes: UI3_RS06060
   MetaNetX MNXR83019

20. Hexadecanoyl(palmitoyl)-glycerol-3-phosphate O-acyltransferase
   Glycerol 3-phosphate + fa6coa,Iso-C16:0 CoA Isohexadecanoyl-CoA ⇌ 1-hexadecanoyl-sn-glycerol 3-phosphate + CoA  (cytosol)
   Genes: UI3_RS06285 and UI3_RS05660
   MetaNetX MNXR80496

21. isoheptadecanoyl-UDP-glucosyltransferase (monoglucosyl)
   1,2-Diisoheptadecanoyl-sn-glycerol + UDPglucose ⇌ H+ + Monoglucosyl-1,2 diisoheptadecanoylglycerol + UDP  (cytosol)
   Genes: UI3_RS04615
   MetaNetX MNXR80528

22. isoheptadecanoyl-UDP-glucosyltransferase (diglucosyl)
   Monoglucosyl-1,2 diisoheptadecanoylglycerol + UDPglucose ⇌ Diglucosyl-1,2 diisoheptadecanoylglycerol + H+ + UDP  (cytosol)
   Genes: UI3_RS04615
   MetaNetX MNXR80519

23. isoheptadecanoyl-lipoteichoic acid synthesis (n=24), linked, unsubstituted, EC 2.7.8.12
   24 CDPglycerol + Diglucosyl-1,2 diisoheptadecanoylglycerol ⇌ 24 CMP + 24 H+ + Isoheptadecanoyllipoteichoic acid (n=24), linked, unsubstituted  (cytosol)
   MetaNetX MNXR28749

24. Isoheptadecanoyl-lipoteichoic acid synthesis n=24 linked glucose substituted
   Isoheptadecanoyllipoteichoic acid (n=24), linked, unsubstituted + 24 UDPglucose ⇌ 24 H+ + Isoheptadecanoyllipoteichoic acid (n=24), linked, glucose substituted + 24 UDP  (cytosol)
   Genes: UI3_RS16010 or UI3_RS16005 or UI3_RS17640
   MetaNetX MNXR80537

25. Isoheptadecanoyl-lipoteichoic acid synthesis n=24 unlinked D-alanine substituted
   24 D-alanine + 24 ATP + Isoheptadecanoyllipoteichoic acid (n=24), linked, unsubstituted → 24 AMP + 24 H2O + Isoheptadecanoyllipoteichoic acid (n=24), linked, D-alanine substituted + 24 Diphosphate  (cytosol)
   Genes: UI3_RS04215
   MetaNetX MNXR28776

26. isoheptadecanoyl-lipoteichoic acid synthesis (n=24), linked, N-acetylglucosamine substituted, EC 2.7.8.-
   Isoheptadecanoyllipoteichoic acid (n=24), linked, unsubstituted + 24 UDP-N-acetyl-alpha-D-glucosamine(2-) ⇌ 24 H+ + Isoheptadecanoyllipoteichoic acid (n=24), linked, N-acetyl-D-glucosamine + 24 UDP  (cytosol)
   Genes: UI3_RS16895
   MetaNetX MNXR67457

27. isopentadecanoyl-UDP-glucosyltransferase (monoglucosyl)
   1,2-Diisopentadecanoyl-sn-glycerol + UDPglucose ⇌ H+ + Monoglucosyl-1,2 diisopentadecanoylglycerol + UDP  (cytosol)
   Genes: UI3_RS04615
   MetaNetX MNXR80531

28. isopentadecanoyl-UDP-glucosyltransferase (diglucosyl)
   Monoglucosyl-1,2 diisopentadecanoylglycerol + UDPglucose ⇌ Diglucosyl-1,2 diisopentadecanoylglycerol + H+ + UDP  (cytosol)
   Genes: UI3_RS04615
   MetaNetX MNXR80522

29. isotetradecanoyl-UDP-glucosyltransferase (monoglucosyl)
   1,2-Diisotetradecanoyl-sn-glycerol + UDPglucose ⇌ H+ + Monoglucosyl-1,2 diisotetradecanoylglycerol + UDP  (cytosol)
   Genes: UI3_RS04615
   MetaNetX MNXR80530

30. isotetradecanoyl-UDP-glucosyltransferase (diglucosyl)
   Monoglucosyl-1,2 diisotetradecanoylglycerol + UDPglucose ⇌ Diglucosyl-1,2 diisotetradecanoylglycerol + H+ + UDP  (cytosol)
   Genes: UI3_RS04615
   MetaNetX MNXR80521

31. isohexadecanoyl-UDP-glucosyltransferase (monoglucosyl)
   1,2-Diisohexadecanoyl-sn-glycerol + UDPglucose ⇌ H+ + Monoglucosyl-1,2 diisohexadecanoylglycerol + UDP  (cytosol)
   Genes: UI3_RS04615
   MetaNetX MNXR80533

32. isohexadecanoyl-UDP-glucosyltransferase (diglucosyl)
   Monoglucosyl-1,2 diisohexadecanoylglycerol + UDPglucose ⇌ Diglucosyl-1,2 diisohexadecanoylglycerol + H+ + UDP  (cytosol)
   Genes: UI3_RS04615
   MetaNetX MNXR80524

33. Myristoyl-UDP-glucosyltransferase monoglucosyl
   1,2-Diacyl-sn-glycerol (ditetradecanoyl, n-C14:0) + UDPglucose ⇌ H+ + Monoglucosyl-1,2 dimyristoylglycerol + UDP  (cytosol)
   Genes: UI3_RS04615
   MetaNetX MNXR80526

34. Myristoyl-UDP-glucosyltransferase diglucosyl
   Monoglucosyl-1,2 dimyristoylglycerol + UDPglucose ⇌ Diglucosyl-1,2 dimyristoylglycerol + H+ + UDP  (cytosol)
   Genes: UI3_RS04615
   MetaNetX MNXR80517

35. phosphoglucosamine mutase, EC 5.4.2.10
   D-Glucosamine 1-phosphate ⇌ D-Glucosamine 6-phosphate  (cytosol)
   Genes: 1158527.3.1295_3.peg or 1158527.3.1624_3.peg
   MetaNetX MNXR4183

36. Palmitoyl-UDP-glucosyltransferase monoglucosyl
   1,2-Diacyl-sn-glycerol (dihexadecanoyl, n-C16:0) + UDPglucose ⇌ H+ + Monoglucosyl-1,2 dipalmitoylglycerol + UDP  (cytosol)
   Genes: UI3_RS04615
   MetaNetX MNXR80525

37. Palmitoyl-UDP-glucosyltransferase diglucosyl
   Monoglucosyl-1,2 dipalmitoylglycerol + UDPglucose ⇌ Diglucosyl-1,2 dipalmitoylglycerol + H+ + UDP  (cytosol)
   Genes: UI3_RS04615
   MetaNetX MNXR80516

38. Stearoyl-glycerol-3-phosphate O-acyltransferase
   Glycerol 3-phosphate + Stearoyl-CoA (n-C18:0CoA) → 1-octadecanoyl-sn-glycerol 3-phosphate + CoA  (cytosol)
   Genes: UI3_RS06285 and UI3_RS05660
   MetaNetX MNXR92341

39. Stearoyl-UDP-glucosyltransferase monoglucosyl
   1,2-Diacyl-sn-glycerol (dioctadecanoyl, n-C18:0) + UDPglucose → H+ + Monoglucosyl-1,2 distearoylglycerol + UDP  (cytosol)
   Genes: UI3_RS04615
   MetaNetX MNXR94335

40. Stearoyl-UDP-glucosyltransferase diglucosyl
   Monoglucosyl-1,2 distearoylglycerol + UDPglucose → Diglucosyl-1,2 distearoylglycerol + H+ + UDP  (cytosol)
   Genes: UI3_RS04615
   MetaNetX MNXR80518

41. stearoyl-lipoteichoic acid synthesis (n=24), linked, unsubstituted, EC 2.7.8.12
   24 CDPglycerol + Diglucosyl-1,2 distearoylglycerol ⇌ 24 CMP + 24 H+ + Stearoyllipoteichoic acid (n=24), linked, unsubstituted  (cytosol)
   MetaNetX MNXR28748

42. Stearoyl-lipoteichoic acsd synthesis n=24 linked glucose substituted
   Stearoyllipoteichoic acid (n=24), linked, unsubstituted + 24 UDPglucose ⇌ 24 H+ + Stearoyllipoteichoic acid (n=24), linked, glucose substituted + 24 UDP  (cytosol)
   Genes: UI3_RS16010 or UI3_RS17640 or UI3_RS16005
   MetaNetX MNXR80536

43. Stearoyl-lipoteichoic acid synthesis n=24 unlinked D-alanine substituted
   24 D-alanine + 24 ATP + Stearoyllipoteichoic acid (n=24), linked, unsubstituted → 24 AMP + 24 H2O + 24 Diphosphate + Stearoyllipoteichoic acid (n=24), linked, D-alanine substituted  (cytosol)
   Genes: UI3_RS04215
   MetaNetX MNXR28775

44. stearoyl-lipoteichoic acid synthesis (n=24), linked, N-acetylglucosamine substituted, EC 2.7.8.-
   Stearoyllipoteichoic acid (n=24), linked, unsubstituted + 24 UDP-N-acetyl-alpha-D-glucosamine(2-) ⇌ 24 H+ + Stearoyllipoteichoic acid (n=24), linked, N-acetyl-D-glucosamine + 24 UDP  (cytosol)
   Genes: UI3_RS16895
   MetaNetX MNXR67456

45. Tetradecanoyl-CoA(myristoyl)-glycerol-3-phosphate O-acyltransferase
   Glycerol 3-phosphate + Tetradecanoyl-CoA (n-C14:0CoA) ⇌ 1-tetradecanoyl-sn-glycerol 3-phosphate + CoA  (cytosol)
   Genes: UI3_RS05660 and UI3_RS06285
   MetaNetX MNXR28660

46. anteisoheptadecanoyl-lipoteichoic acid synthesis (n=24), linked, unsubstituted, EC 2.7.8.12
   24 CDPglycerol + Diglucosyl-1,2 dianteisoheptadecanoylglycerol ⇌ Anteisoheptadecanoyllipoteichoic acid (n=24), linked, unsubstituted + 24 CMP + 24 H+  (cytosol)
   MetaNetX MNXR28750

47. Anteisoheptadecanoyl-lipoteichoic acid synthesis n=24 linked glucose substituted
   Anteisoheptadecanoyllipoteichoic acid (n=24), linked, unsubstituted + 24 UDPglucose ⇌ Anteisoheptadecanoyllipoteichoic acid (n=24), linked, glucose substituted + 24 H+ + 24 UDP  (cytosol)
   Genes: UI3_RS16010 or UI3_RS16005 or UI3_RS17640
   MetaNetX MNXR80538

48. Anteisoheptadecanoyl-lipoteichoic acid synthesis n=24 unlinked D-alanine substituted
   Anteisoheptadecanoyllipoteichoic acid (n=24), linked, unsubstituted + 24 D-alanine + 24 ATP → Anteisoheptadecanoyllipoteichoic acid (n=24), linked, D-alanine substituted + 24 AMP + 24 H2O + 24 Diphosphate  (cytosol)
   Genes: UI3_RS04215
   MetaNetX MNXR28777

49. anteisoheptadecanoyl-lipoteichoic acid synthesis (n=24), linked, N-acetylglucosamine substituted, EC 2.7.8.-
   Anteisoheptadecanoyllipoteichoic acid (n=24), linked, unsubstituted + 24 UDP-N-acetyl-alpha-D-glucosamine(2-) ⇌ Anteisoheptadecanoyllipoteichoic acid (n=24), linked, N-acetyl-D-glucosamine + 24 H+ + 24 UDP  (cytosol)
   Genes: UI3_RS16895
   MetaNetX MNXR67458

50. Myristoyl-lipoteichoic acid synthesis n=24 linked glucose substituted
   Myristoyllipoteichoic acid (n=24), linked, unsubstituted + 24 UDPglucose ⇌ 24 H+ + Myristoyllipoteichoic acid (n=24), linked, glucose substituted + 24 UDP  (cytosol)
   Genes: UI3_RS16005 or UI3_RS17640 or UI3_RS16010
   MetaNetX MNXR80535

51. Palmitoyl-lipoteichoic acid synthesis n=24 linked glucose substituted
   Palmitoyllipoteichoic acid (n=24), linked, unsubstituted + 24 UDPglucose ⇌ 24 H+ + Palmitoyllipoteichoic acid (n=24), linked, glucose substituted + 24 UDP  (cytosol)
   Genes: UI3_RS17640 or UI3_RS16005 or UI3_RS16010
   MetaNetX MNXR80534

52. Anteisopentadecanoyl-lipoteichoic acid synthesis n=24 linked glucose substituted
   Anteisopentadecanoyllipoteichoic acid (n=24), linked, unsubstituted + 24 UDPglucose ⇌ Anteisopentadecanoyllipoteichoic acid (n=24), linked, glucose substituted + 24 H+ + 24 UDP  (cytosol)
   Genes: UI3_RS17640 or UI3_RS16005 or UI3_RS16010
   MetaNetX MNXR80541

53. Isotetradecanoyl-lipoteichoic acid synthesis n=24 linked glucose substituted
   Isotetradecanoyllipoteichoic acid (n=24), linked, unsubstituted + 24 UDPglucose ⇌ 24 H+ + Isotetradecanoyllipoteichoic acid (n=24), linked, glucose substituted + 24 UDP  (cytosol)
   Genes: UI3_RS16010 or UI3_RS17640 or UI3_RS16005
   MetaNetX MNXR80539

54. Isopentadecanoyl-lipoteichoic acid synthesis n=24 linked glucose substituted
   Isopentadecanoyllipoteichoic acid (n=24), linked, unsubstituted + 24 UDPglucose ⇌ 24 H+ + Isopentadecanoyllipoteichoic acid (n=24), linked, glucose substituted + 24 UDP  (cytosol)
   Genes: UI3_RS16010 or UI3_RS16005 or UI3_RS17640
   MetaNetX MNXR80540

55. Isohexadecanoyl-lipoteichoic acid synthesis n=24 linked glucose substituted
   Isohexadecanoyllipoteichoic acid (n=24), linked, unsubstituted + 24 UDPglucose ⇌ 24 H+ + Isohexadecanoyllipoteichoic acid (n=24), linked, glucose substituted + 24 UDP  (cytosol)
   Genes: UI3_RS16005 or UI3_RS17640 or UI3_RS16010
   MetaNetX MNXR80542

56. Myristoyl-lipoteichoic acid synthesis n=24 unlinked D-alanine substituted
   24 D-alanine + 24 ATP + Myristoyllipoteichoic acid (n=24), linked, unsubstituted → 24 AMP + 24 H2O + Myristoyllipoteichoic acid (n=24), linked, D-alanine substituted + 24 Diphosphate  (cytosol)
   Genes: UI3_RS04215
   MetaNetX MNXR94336

57. Palmitoyl-lipoteichoic acid synthesis n=24 unlinked D-alanine substituted
   24 D-alanine + 24 ATP + Palmitoyllipoteichoic acid (n=24), linked, unsubstituted → 24 AMP + 24 H2O + Palmitoyllipoteichoic acid (n=24), linked, D-alanine substituted + 24 Diphosphate  (cytosol)
   Genes: UI3_RS04215
   MetaNetX MNXR28773

58. Anteisopentadecanoyl-lipoteichoic acid synthesis n=24 unlinked D-alanine substituted
   Anteisopentadecanoyllipoteichoic acid (n=24), linked, unsubstituted + 24 D-alanine + 24 ATP → Anteisopentadecanoyllipoteichoic acid (n=24), linked, D-alanine substituted + 24 AMP + 24 H2O + 24 Diphosphate  (cytosol)
   Genes: UI3_RS04215
   MetaNetX MNXR80543

59. Isotetradecanoyl-lipoteichoic acid synthesis n=24 unlinked D-alanine substituted
   24 D-alanine + 24 ATP + Isotetradecanoyllipoteichoic acid (n=24), linked, unsubstituted → 24 AMP + 24 H2O + Isotetradecanoyllipoteichoic acid (n=24), linked, D-alanine substituted + 24 Diphosphate  (cytosol)
   Genes: UI3_RS04215
   MetaNetX MNXR28778

60. Isopentadecanoyl-lipoteichoic acid synthesis n=24 unlinked D-alanine substituted
   24 D-alanine + 24 ATP + Isopentadecanoyllipoteichoic acid (n=24), linked, unsubstituted → 24 AMP + 24 H2O + Isopentadecanoyllipoteichoic acid (n=24), linked, D-alanine substituted + 24 Diphosphate  (cytosol)
   Genes: UI3_RS04215
   MetaNetX MNXR28779

61. Isohexadecanoyl-lipoteichoic acid synthesis n=24 unlinked D-alanine substituted
   24 D-alanine + 24 ATP + Isohexadecanoyllipoteichoic acid (n=24), linked, unsubstituted → 24 AMP + 24 H2O + Isohexadecanoyllipoteichoic acid (n=24), linked, D-alanine substituted + 24 Diphosphate  (cytosol)
   Genes: UI3_RS04215
   MetaNetX MNXR28781

62. myristoyl-lipoteichoic acid synthesis (n=24), linked, N-acetylglucosamine substituted, EC 2.7.8.-
   Myristoyllipoteichoic acid (n=24), linked, unsubstituted + 24 UDP-N-acetyl-alpha-D-glucosamine(2-) ⇌ 24 H+ + Myristoyllipoteichoic acid (n=24), linked, N-acetyl-D-glucosamine + 24 UDP  (cytosol)
   Genes: UI3_RS16895
   MetaNetX MNXR67455

63. palmitoyl-lipoteichoic acid synthesis (n=24), linked, N-acetylglucosamine substituted, EC 2.7.8.-
   Palmitoyllipoteichoic acid (n=24), linked, unsubstituted + 24 UDP-N-acetyl-alpha-D-glucosamine(2-) ⇌ 24 H+ + Palmitoyllipoteichoic acid (n=24), linked, N-acetyl-D-glucosamine + 24 UDP  (cytosol)
   Genes: UI3_RS16895
   MetaNetX MNXR67454

64. anteisopentadecanoyl-lipoteichoic acid synthesis (n=24), linked, N-acetylglucosamine substituted, EC 2.7.8.-
   Anteisopentadecanoyllipoteichoic acid (n=24), linked, unsubstituted + 24 UDP-N-acetyl-alpha-D-glucosamine(2-) ⇌ Anteisopentadecanoyllipoteichoic acid (n=24), linked, N-acetyl-D-glucosamine + 24 H+ + 24 UDP  (cytosol)
   Genes: UI3_RS16895
   MetaNetX MNXR67461

65. isotetradecanoyl-lipoteichoic acid synthesis (n=24), linked, N-acetylglucosamine substituted, EC 2.7.8.-
   Isotetradecanoyllipoteichoic acid (n=24), linked, unsubstituted + 24 UDP-N-acetyl-alpha-D-glucosamine(2-) ⇌ 24 H+ + Isotetradecanoyllipoteichoic acid (n=24), linked, N-acetyl-D-glucosamine + 24 UDP  (cytosol)
   Genes: UI3_RS16895
   MetaNetX MNXR67459

66. isopentadecanoyl-lipoteichoic acid synthesis (n=24), linked, N-acetylglucosamine substituted, EC 2.7.8.-
   Isopentadecanoyllipoteichoic acid (n=24), linked, unsubstituted + 24 UDP-N-acetyl-alpha-D-glucosamine(2-) ⇌ 24 H+ + Isopentadecanoyllipoteichoic acid (n=24), linked, N-acetyl-D-glucosamine + 24 UDP  (cytosol)
   Genes: UI3_RS16895
   MetaNetX MNXR67460

67. isohexadecanoyl-lipoteichoic acid synthesis (n=24), linked, N-acetylglucosamine substituted, EC 2.7.8.-
   Isohexadecanoyllipoteichoic acid (n=24), linked, unsubstituted + 24 UDP-N-acetyl-alpha-D-glucosamine(2-) ⇌ 24 H+ + Isohexadecanoyllipoteichoic acid (n=24), linked, N-acetyl-D-glucosamine + 24 UDP  (cytosol)
   Genes: UI3_RS16895
   MetaNetX MNXR67462

68. UDP-N-acetylenolpyruvoylglucosamine reductase, EC 1.1.1.158
   H+ + NADPH + UDP-N-acetyl-3-O-(1-carboxyvinyl)-D-glucosamine → NADP+ + UDP-N-acetylmuramate  (cytosol)
   Genes: UI3_RS16850
   MetaNetX MNXR55988

69. UDP-N-acetylmuramoyl-L-alanine synthetase, EC 6.3.2.8
   L-alanine + ATP + UDP-N-acetylmuramate → ADP + H+ + phosphate + UDP-N-acetylmuramoyl-L-alanine  (cytosol)
   Genes: UI3_RS08145
   MetaNetX MNXR55986

70. UDP-N-acetylmuramoyl-L-alanyl-D-glutamate synthetase, EC 6.3.2.9
   ATP + D-Glutamate + UDP-N-acetylmuramoyl-L-alanine → ADP + H+ + phosphate + UDP-N-acetylmuramoyl-L-alanyl-D-glutamate  (cytosol)
   Genes: UI3_RS05435
   MetaNetX MNXR5205

71. UDP-N-acetylmuramoyl-L-alanyl-D-glutamyl-meso-2,6-diaminopimelate synthetase, EC 6.3.2.13
   meso-2,6-Diaminoheptanedioate + ATP + UDP-N-acetylmuramoyl-L-alanyl-D-glutamate → ADP + H+ + phosphate + UDP-N-acetylmuramoyl-L-alanyl-D-gamma-glutamyl-meso-2,6-diaminopimelate  (cytosol)
   MetaNetX MNXR5186

72. UDP-N-acetylmuramoyl-L-alanyl-D-glutamyl-meso-2,6-diaminopimeloyl-D-alanyl-D-alanine synthetase, EC 6.3.2.15
   D-Alanyl-D-alanine + ATP + UDP-N-acetylmuramoyl-L-alanyl-D-gamma-glutamyl-meso-2,6-diaminopimelate → ADP + H+ + phosphate + UDP-N-acetylmuramoyl-L-alanyl-D-glutamyl-meso-2,6-diaminopimeloyl-D-alanyl-D-alanine  (cytosol)
   MetaNetX MNXR5251

73. Undecaprenyl diphosphate synthase, EC 2.5.1.31
   Farnesyl diphosphate + 8 Isopentenyl diphosphate → 8 Diphosphate + Undecaprenyl diphosphate  (cytosol)
   Genes: UI3_RS05820
   MetaNetX MNXR55990

74. URFGTT, EC 2.1.1.-
   2-Octaprenyl-6-methoxy-1,4-benzoquinone + S-Adenosyl-L-methionine → 2-Octaprenyl-3-methyl-6-methoxy-1,4-benzoquinone + S-Adenosyl-L-homocysteine + H+  (cytosol)
   Genes: 1158527.3.2103_13.peg or 1158527.3.557_13.peg
   MetaNetX MNXR56039

Genes: UI3_RS16895, UI3_RS04210, UI3_RS04200, UI3_RS04215, UI3_RS04205, UI3_RS16365, 1158527.3.2310_5_4.peg, UI3_RS06060, UI3_RS06285, UI3_RS05660, UI3_RS04615, UI3_RS05430, UI3_RS06745, UI3_RS08095, 1158527.3.1295_3.peg, 1158527.3.1624_3.peg, UI3_RS16005, UI3_RS17640, UI3_RS16010, UI3_RS16355, UI3_RS08965, UI3_RS08960, UI3_RS16360, UI3_RS13940, UI3_RS06600, UI3_RS05435, UI3_RS08145, UI3_RS16850, UI3_RS16580, UI3_RS05820, 1158527.3.2103_13.peg, 1158527.3.557_13.peg

Subsystem: Cell wall biosynthesis